De Novo Triacylglycerol Biosynthesis TG(20:0/18:0/21:0) (SMP0101022, PW102062)

Organism: Mus musculus
Category: Metabolic

Steps:
1. NADH + Dihydroxyacetone phosphate + Hydrogen Ion => NAD + Glycerol 3-phosphate; enzyme: Glycerol-3-phosphate dehydrogenase [NAD(+)], cytoplasmic (Gpd1)
2. Eicosanoyl-CoA + Glycerol 3-phosphate => Coenzyme A + LPA(20:0/0:0); enzyme: Glycerol-3-phosphate acyltransferase 1, mitochondrial (Gpam)
3. Transport: LPA(20:0/0:0) [Mitochondrial Outer Membrane] => LPA(20:0/0:0) [Endoplasmic Reticulum Membrane]
4. LPA(20:0/0:0) + Stearoyl-CoA => Coenzyme A + PA(20:0/18:0); enzyme: 1-acyl-sn-glycerol-3-phosphate acyltransferase beta (Agpat2)
5. Water + PA(20:0/18:0) => DG(20:0/18:0/0:0) + Phosphate; enzyme: Phosphatidate phosphatase LPIN1 (Lpin1)
6. DG(20:0/18:0/0:0) + Heneicosanoyl-CoA => Coenzyme A + TG(20:0/18:0/21:0); enzyme: Diacylglycerol O-acyltransferase 1 (Dgat1)

Linked pathways:
Glycolysis via Dihydroxyacetone phosphate

Proteins:
Diacylglycerol O-acyltransferase 1 (Dgat1, Q9Z2A7); Glycerol-3-phosphate acyltransferase 1, mitochondrial (Gpam, Q61586); Phosphatidate phosphatase LPIN1 (Lpin1, Q91ZP3); 1-acyl-sn-glycerol-3-phosphate acyltransferase beta (Agpat2, Q8K3K7); Glycerol-3-phosphate dehydrogenase [NAD(+)], cytoplasmic (Gpd1, P13707)

Metabolites:
Coenzyme A; DG(20:0/18:0/0:0); Dihydroxyacetone phosphate; Eicosanoyl-CoA; Glycerol 3-phosphate; Heneicosanoyl-CoA; Hydrogen Ion; LPA(20:0/0:0); NAD; NADH; PA(20:0/18:0); Phosphate; Stearoyl-CoA; TG(20:0/18:0/21:0); Water

Description:
A triglyceride (TG, triacylglycerol, TAG, or triacylglyceride) is an ester derived from glycerol and three fatty acids. Triglycerides are the main constituents of body fat in humans and other animals, as well as vegetable fat. They are also present in the blood to enable the bidirectional transference of adipose fat and blood glucose from the liver, and are a major component of human skin oils (Wikipedia). De novo biosynthesis of triglycerides is also known as the phosphatidic acid pathway, and it is mainly associated with the liver and adipose tissue. All membrane-localized enzymes are coloured dark green in the image. First, dihydroxyacetone phosphate (or glycerone phosphate) from glycolysis is used by the cytosolic enzyme glycerol-3-phosphate dehydrogenase [NAD(+)] to synthesize sn-glycerol 3-phosphate. Second, the mitochondrial outer membrane enzyme glycerol-3-phosphate acyltransferase esterifies an acyl-group to the sn-1 position of sn-glycerol 3-phosphate to form 1-acyl-sn-glycerol 3-phosphate (lysophosphatidic acid or LPA). The next three steps are localized to the endoplasmic reticulum membrane. The enzyme 1-acyl-sn-glycerol-3-phosphate acyltransferase converts LPA into phosphatidic acid (1,2-diacyl-sn-glycerol 3-phosphate) by esterifying an acyl-group to the sn-2 position of the glycerol backbone. Next, magnesium-dependent phosphatidate phosphatase catalyzes the conversion of phosphatidic acid into diacylglycerol. Last, the enzyme diacylglycerol O-acyltransferase synthesizes triacylglycerol from diacylglycerol and a fatty acyl-CoA.